Inositol phosphate metabolism in Cutibacterium namnetense
Subsystem of 1574624.5 (emmamglass/ProbioticsAndWomensHealth), a genome-scale metabolic model of Cutibacterium namnetense. It holds 4 reactions and 4 genes.
The model file names no subsystems; reactions are grouped by the subsystem or pathway that their identifiers have in BiGG, VMH, KEGG or MetaCyc, so a group may be only a fragment of its pathway.
Gene identifiers with a prefix, such as msm:MSMEG_4650, appear to be sequence matches in KEGG and can belong to other species.

1. D-Chiro-Inositol:Nad+ Oxidoreductase, EC 1.1.1.18, 1.1.1.369
   (+)-chiro-inositol + NAD <-> (2R,3R,4S,5S,6R)-2,3,4,5,6-pentahydroxycyclohexanone + NADH + H+  (cytosol)
   Genes: msm:MSMEG_4650 or bst:GYO_3018

2. 2,4,6/3,5-pentahydroxycyclohexanone 2-isomerase, EC 5.3.99.-, 5.3.99.11
   (2R,3R,4S,5S,6R)-2,3,4,5,6-pentahydroxycyclohexanone <-> 2-Inosose  (cytosol)
   Genes: phy:AJ81_01115

3. 1D-myo-Inositol 1-phosphate phosphohydrolase, EC 3.1.3.25
   Inositol 1-phosphate + H2O -> Phosphate + L-Inositol  (cytosol)
   Genes: rru:Rru_A1687

4. 1D-myo-Inositol 4-phosphate phosphohydrolase, EC 3.1.3.25
   Inositol 4-phosphate + H2O -> Phosphate + L-Inositol  (cytosol)
   Genes: rru:Rru_A1687

Genes: msm:MSMEG_4650, bst:GYO_3018, rru:Rru_A1687, phy:AJ81_01115